One subsystem of Path2Models BMID000000140654, a genome-scale metabolic model of Methylobacterium extorquens (strain DSM 5838 / DM4): 3 reactions and 7 genes.
The model assigns no subsystems; reactions are grouped by the KEGG pathway of their KEGG reaction, so a group may be only a fragment of its pathway. Arrows are two-way because the pipeline did not curate directions.

1. D-alanine:D-alanine ligase (ADP-forming), EC 6.3.2.4
   H(+) + D-alanyl-D-alanine + ADP + phosphate <-> 2 D-alanine zwitterion + ATP  (intracellular)
   Genes: METD_RS16775 [METDI3716] or MetaCyc_GJA1_3641_MONOMER

2. D-Alanine:2-oxoglutarate aminotransferase, EC 2.6.1.21
   pyruvate + D-glutamate <-> D-alanine zwitterion + 2-oxoglutarate  (intracellular)
   Genes: METD_RS05035 [METDI1145] or MetaCyc_GJA1_1105_MONOMER

3. alanine racemase, EC 5.1.1.1
   D-alanine zwitterion <-> L-alanine zwitterion  (intracellular)
   Genes: alr [METDI4929] or MetaCyc_GJA1_2191_MONOMER or MetaCyc_GJA1_4841_MONOMER

Genes: METD_RS16775, MetaCyc_GJA1_3641_MONOMER, METD_RS05035, MetaCyc_GJA1_1105_MONOMER, alr, MetaCyc_GJA1_2191_MONOMER, MetaCyc_GJA1_4841_MONOMER

Subsystem: D-Alanine metabolism